Transport, Outer Membrane in an organism or community that the file does not name
Subsystem of A3R04 (sirno/niche_expansion_data), a genome-scale metabolic model of an organism or community that the file does not name. It holds 32 reactions and 17 genes.
The model file names no subsystems; reactions are grouped by the subsystem or pathway that their identifiers have in BiGG, VMH, KEGG or MetaCyc, so a group may be only a fragment of its pathway.

1. 1,4-alpha-D-glucan transport via diffusion (extracellular to periplasm) irreversible, EC 2.4.1.161
   1,4-alpha-D-glucan [extracellular space] -> 1,4-alpha-D-glucan [periplasm]

2. 3-methylbutanoic acid transport via diffusion (extracellular to periplasm)
   3-Methylbutanoic acid [extracellular space] <-> 3-Methylbutanoic acid [periplasm]
   Genes: SEED_fig_6666666_289163_peg_373

3. 4-hydroxybenzaldehyde transport via diffusion (extracellular to periplasm)
   4-Hydroxybenzaldehyde [extracellular space] <-> 4-Hydroxybenzaldehyde [periplasm]
   Genes: SEED_fig_6666666_289163_peg_373

4. Arsenate transporter (extracellular to periplasm)
   Arsenate [extracellular space] <-> Arsenate [periplasm]
   Genes: SEED_fig_6666666_289163_peg_373

5. Benzaldehyde transport via diffusion (Extra-organism to periplasm)
   Benzaldehyde [periplasm] <-> Benzaldehyde [extracellular space]
   Genes: SEED_fig_6666666_289163_peg_373

6. CHOLS LPAREN ex RPAREN
   Choline sulfate [extracellular space] <-> Choline sulfate [periplasm]

7. Chloramphenicol transport via TolC system
   Chloramphenicol [periplasm] + H+ [periplasm] -> H+ [cytosol] + Chloramphenicol [extracellular space]
   Genes: (SEED_fig_6666666_289163_peg_3465 and SEED_fig_6666666_289163_peg_3721) or (SEED_fig_6666666_289163_peg_3465 and SEED_fig_6666666_289163_peg_3722) or (SEED_fig_6666666_289163_peg_3721 and SEED_fig_6666666_289163_peg_3722) or (SEED_fig_6666666_289163_peg_3465 and SEED_fig_6666666_289163_peg_3721 and SEED_fig_6666666_289163_peg_3722)

8. Cromate transport via diffusion (extracellular to periplasm)
   Chromate [extracellular space] <-> Chromate [periplasm]
   Genes: SEED_fig_6666666_289163_peg_373

9. Fatty acid (dodecanoate) transport via facilitated irreversible diffusion (extracellular to periplasm)
   Dodecanoate (n-C12:0) [extracellular space] -> Dodecanoate (n-C12:0) [periplasm]
   Genes: SEED_fig_6666666_289163_peg_1326

10. Doxorubicin transport via TolC system
   Doxorubicin [periplasm] + H+ [periplasm] -> H+ [cytosol] + Doxorubicin [extracellular space]
   Genes: (SEED_fig_6666666_289163_peg_3465 and SEED_fig_6666666_289163_peg_3721) or (SEED_fig_6666666_289163_peg_3465 and SEED_fig_6666666_289163_peg_3722) or (SEED_fig_6666666_289163_peg_3721 and SEED_fig_6666666_289163_peg_3722) or (SEED_fig_6666666_289163_peg_3465 and SEED_fig_6666666_289163_peg_3721 and SEED_fig_6666666_289163_peg_3722)

11. Ferric-dicitrate transport via ton system (extracellular)
   Fe(III)dicitrate [extracellular space] + H+ [periplasm] -> H+ [cytosol] + Fe(III)dicitrate [periplasm]
   Genes: (SEED_fig_6666666_289163_peg_3404 and SEED_fig_6666666_289163_peg_369 and SEED_fig_6666666_289163_peg_469) or (SEED_fig_6666666_289163_peg_2439 and SEED_fig_6666666_289163_peg_275 and SEED_fig_6666666_289163_peg_469 and SEED_fig_6666666_289163_peg_470) or (SEED_fig_6666666_289163_peg_275 and SEED_fig_6666666_289163_peg_369 and SEED_fig_6666666_289163_peg_469 and SEED_fig_6666666_289163_peg_470) or (SEED_fig_6666666_289163_peg_3404 and SEED_fig_6666666_289163_peg_369 and SEED_fig_6666666_289163_peg_469 and SEED_fig_6666666_289163_peg_470)

12. Fe-enterobactin transport via ton system (extracellular)
   Fe-enterobactin [extracellular space] + H+ [periplasm] -> H+ [cytosol] + Fe-enterobactin [periplasm]
   Genes: (SEED_fig_6666666_289163_peg_275 and SEED_fig_6666666_289163_peg_3749 and SEED_fig_6666666_289163_peg_469) or (SEED_fig_6666666_289163_peg_275 and SEED_fig_6666666_289163_peg_469 and SEED_fig_6666666_289163_peg_470) or (SEED_fig_6666666_289163_peg_3404 and SEED_fig_6666666_289163_peg_469 and SEED_fig_6666666_289163_peg_470) or (SEED_fig_6666666_289163_peg_3404 and SEED_fig_6666666_289163_peg_469 and SEED_fig_6666666_289163_peg_554) or (SEED_fig_6666666_289163_peg_2080 and SEED_fig_6666666_289163_peg_275 and SEED_fig_6666666_289163_peg_469 and SEED_fig_6666666_289163_peg_470) or (SEED_fig_6666666_289163_peg_2080 and SEED_fig_6666666_289163_peg_3404 and SEED_fig_6666666_289163_peg_469 and SEED_fig_6666666_289163_peg_470) or (SEED_fig_6666666_289163_peg_275 and SEED_fig_6666666_289163_peg_469 and SEED_fig_6666666_289163_peg_470 and SEED_fig_6666666_289163_peg_554) or (SEED_fig_6666666_289163_peg_3404 and SEED_fig_6666666_289163_peg_3749 and SEED_fig_6666666_289163_peg_469 and SEED_fig_6666666_289163_peg_470) or (SEED_fig_6666666_289163_peg_3404 and SEED_fig_6666666_289163_peg_469 and SEED_fig_6666666_289163_peg_470 and SEED_fig_6666666_289163_peg_554)

13. Fusidic acid transport via TolC system
   Fusidic acid [periplasm] + H+ [periplasm] -> H+ [cytosol] + Fusidic acid [extracellular space]
   Genes: (SEED_fig_6666666_289163_peg_3465 and SEED_fig_6666666_289163_peg_3721) or (SEED_fig_6666666_289163_peg_3465 and SEED_fig_6666666_289163_peg_3722) or (SEED_fig_6666666_289163_peg_3721 and SEED_fig_6666666_289163_peg_3722) or (SEED_fig_6666666_289163_peg_3465 and SEED_fig_6666666_289163_peg_3721 and SEED_fig_6666666_289163_peg_3722)

14. Guanine transport via diffusion (extracellular to periplasm)
   Guanine [extracellular space] <-> Guanine [periplasm]
   Genes: SEED_fig_6666666_289163_peg_373

15. Bicarbonate transport via diffusion (extracellular to periplasm)
   Bicarbonate [extracellular space] <-> Bicarbonate [periplasm]

16. Hexadecanoate transport via facilitated irreversible diffusion (extracellular to periplasm)
   Hexadecanoate (n-C16:0) [extracellular space] -> Hexadecanoate (n-C16:0) [periplasm]
   Genes: SEED_fig_6666666_289163_peg_1326

17. Hexadecenoate transport via facilitated irreversible diffusion (extracellular to periplasm)
   Hexadecenoate (n-C16:1) [extracellular space] -> Hexadecenoate (n-C16:1) [periplasm]
   Genes: SEED_fig_6666666_289163_peg_1326

18. 4-hydroxyphenylacetate transport via diffusion (extracellular to periplasm)
   4-Hydroxyphenylacetate [extracellular space] <-> 4-Hydroxyphenylacetate [periplasm]
   Genes: SEED_fig_6666666_289163_peg_1967

19. Isobutyrate transport via diffusion (extracellular to periplasm)
   Isobutyrate [extracellular space] <-> Isobutyrate [periplasm]
   Genes: SEED_fig_6666666_289163_peg_373

20. Minocycline transport via TolC system
   H+ [periplasm] + Minocycline [periplasm] -> H+ [cytosol] + Minocycline [extracellular space]
   Genes: (SEED_fig_6666666_289163_peg_3465 and SEED_fig_6666666_289163_peg_3721) or (SEED_fig_6666666_289163_peg_3465 and SEED_fig_6666666_289163_peg_3722) or (SEED_fig_6666666_289163_peg_3721 and SEED_fig_6666666_289163_peg_3722) or (SEED_fig_6666666_289163_peg_3465 and SEED_fig_6666666_289163_peg_3721 and SEED_fig_6666666_289163_peg_3722)

21. Octadecanoate transport via facilitated irreversible diffusion (extracellular to periplasm)
   Octadecanoate (n-C18:0) [extracellular space] -> Octadecanoate (n-C18:0) [periplasm]
   Genes: SEED_fig_6666666_289163_peg_1326

22. Octadecenoate (n-C18:1) transport via facilitated irreversible diffusion (extracellular to periplasm)
   Octadecenoate (n-C18:1) [extracellular space] -> Octadecenoate (n-C18:1) [periplasm]
   Genes: SEED_fig_6666666_289163_peg_1326

23. Protoheme transport irreversible out via diffusion (periplasm to extracellular)
   Protoheme [periplasm] -> Protoheme [extracellular space]

24. Salmochelin S4 Fe III transport via ton system extracellular
   H+ [periplasm] + Salmochelin-S4-Fe-III [extracellular space] -> H+ [cytosol] + Salmochelin-S4-Fe-III [periplasm]
   Genes: SEED_fig_6666666_289163_peg_554 or (SEED_fig_6666666_289163_peg_1956 and SEED_fig_6666666_289163_peg_3404 and SEED_fig_6666666_289163_peg_469) or (SEED_fig_6666666_289163_peg_3404 and SEED_fig_6666666_289163_peg_469 and SEED_fig_6666666_289163_peg_470) or (SEED_fig_6666666_289163_peg_3404 and SEED_fig_6666666_289163_peg_469 and SEED_fig_6666666_289163_peg_554) or (SEED_fig_6666666_289163_peg_1956 and SEED_fig_6666666_289163_peg_275 and SEED_fig_6666666_289163_peg_469 and SEED_fig_6666666_289163_peg_470) or (SEED_fig_6666666_289163_peg_1956 and SEED_fig_6666666_289163_peg_3404 and SEED_fig_6666666_289163_peg_469 and SEED_fig_6666666_289163_peg_470) or (SEED_fig_6666666_289163_peg_2080 and SEED_fig_6666666_289163_peg_275 and SEED_fig_6666666_289163_peg_469 and SEED_fig_6666666_289163_peg_470) or (SEED_fig_6666666_289163_peg_275 and SEED_fig_6666666_289163_peg_3573 and SEED_fig_6666666_289163_peg_469 and SEED_fig_6666666_289163_peg_470) or (SEED_fig_6666666_289163_peg_3404 and SEED_fig_6666666_289163_peg_3573 and SEED_fig_6666666_289163_peg_469 and SEED_fig_6666666_289163_peg_470) or (SEED_fig_6666666_289163_peg_3404 and SEED_fig_6666666_289163_peg_3749 and SEED_fig_6666666_289163_peg_469 and SEED_fig_6666666_289163_peg_470) or (SEED_fig_6666666_289163_peg_3404 and SEED_fig_6666666_289163_peg_469 and SEED_fig_6666666_289163_peg_470 and SEED_fig_6666666_289163_peg_554)

25. Toluene  outer membrane porin transport
   Toluene [extracellular space] <-> Toluene [periplasm]
   Genes: SEED_fig_6666666_289163_peg_373

26. Tetradecanoate transport via facilitated irreversible diffusion (extracellular to periplasm)
   Tetradecanoate (n-C14:0) [extracellular space] -> Tetradecanoate (n-C14:0) [periplasm]
   Genes: SEED_fig_6666666_289163_peg_1326

27. Tetradecenoate transport via facilitated irreversible diffusion (extracellular to periplasm)
   Tetradecenoate (n-C14:1) [extracellular space] -> Tetradecenoate (n-C14:1) [periplasm]
   Genes: SEED_fig_6666666_289163_peg_1326

28. Tetracycline transport via TolC system
   H+ [periplasm] + Tetracycline [periplasm] -> H+ [cytosol] + Tetracycline [extracellular space]
   Genes: (SEED_fig_6666666_289163_peg_3465 and SEED_fig_6666666_289163_peg_3721) or (SEED_fig_6666666_289163_peg_3465 and SEED_fig_6666666_289163_peg_3722) or (SEED_fig_6666666_289163_peg_3721 and SEED_fig_6666666_289163_peg_3722) or (SEED_fig_6666666_289163_peg_3465 and SEED_fig_6666666_289163_peg_3721 and SEED_fig_6666666_289163_peg_3722)

29. Novobiocin transport via diffusion (extracellular to periplasm)
   Novobiocin [extracellular space] <-> Novobiocin [periplasm]
   Genes: none (spontaneous)

30. Novobiocin transport via TolC system
   H+ [periplasm] + Novobiocin [periplasm] -> H+ [cytosol] + Novobiocin [extracellular space]
   Genes: (SEED_fig_6666666_289163_peg_3465 and SEED_fig_6666666_289163_peg_3721) or (SEED_fig_6666666_289163_peg_3465 and SEED_fig_6666666_289163_peg_3722) or (SEED_fig_6666666_289163_peg_3721 and SEED_fig_6666666_289163_peg_3722) or (SEED_fig_6666666_289163_peg_3465 and SEED_fig_6666666_289163_peg_3721 and SEED_fig_6666666_289163_peg_3722)

31. Rifampin transport via diffusion (extracellular to periplasm)
   Rifampin [extracellular space] <-> Rifampin [periplasm]
   Genes: none (spontaneous)

32. Rifampin transport via TolC system
   H+ [periplasm] + Rifampin [periplasm] -> H+ [cytosol] + Rifampin [extracellular space]
   Genes: (SEED_fig_6666666_289163_peg_3465 and SEED_fig_6666666_289163_peg_3721) or (SEED_fig_6666666_289163_peg_3465 and SEED_fig_6666666_289163_peg_3722) or (SEED_fig_6666666_289163_peg_3721 and SEED_fig_6666666_289163_peg_3722) or (SEED_fig_6666666_289163_peg_3465 and SEED_fig_6666666_289163_peg_3721 and SEED_fig_6666666_289163_peg_3722)

Genes: SEED_fig_6666666_289163_peg_373, SEED_fig_6666666_289163_peg_3465, SEED_fig_6666666_289163_peg_3721, SEED_fig_6666666_289163_peg_3722, SEED_fig_6666666_289163_peg_1326, SEED_fig_6666666_289163_peg_3404, SEED_fig_6666666_289163_peg_369, SEED_fig_6666666_289163_peg_469, SEED_fig_6666666_289163_peg_2439, SEED_fig_6666666_289163_peg_275, SEED_fig_6666666_289163_peg_470, SEED_fig_6666666_289163_peg_3749, SEED_fig_6666666_289163_peg_554, SEED_fig_6666666_289163_peg_2080, SEED_fig_6666666_289163_peg_1967, SEED_fig_6666666_289163_peg_1956, SEED_fig_6666666_289163_peg_3573